# Cardiolipin Biosynthesis CL(10:0(3-OH)/10:0(3-OH)/10:0(3-OH)/10:0(3-OH)) (SMP0673063)

Organism: Escherichia coli str. K-12 substr. MG1655
Category: Metabolite Pathway / Metabolic
Propagated by homology from SMP0631290

## Description
Phospholipids are membrane components in E. coli. The major phospholipids of E. coli are phosphatidylethanolamine, phosphatidylglycerol, and cardiolipin. All phospholipids contain sn-glycerol-3-phosphate esterified with fatty acids at the sn-1 and sn-2 positions. The reaction starts from a glycerone phosphate (dihydroxyacetone phosphate) produced in glycolysis. The glycerone phosphate is transformed into an sn-glycerol 3-phosphate (glycerol 3 phosphate) by NADPH-driven glycerol-3-phosphate dehydrogenase. sn-Glycerol 3-phosphate is transformed to a 1-acyl-sn-glycerol 3-phosphate (lysophosphatidic acid). This can be achieved by an sn-glycerol-3-phosphate acyltransferase that interacts either with a long-chain acyl-CoA or with an acyl-[acp]. The 1-acyl-sn-glycerol 3-phosphate is transformed into a 1,2-diacyl-sn-glycerol 3-phosphate (phosphatidic acid) through a 1-acylglycerol-3-phosphate O-acyltransferase. This compound is then converted into a CPD-diacylglycerol through a CTP phosphatidate cytididyltransferase. CPD-diacylglycerol can be transformed either into an L-1-phosphatidylserine or an L-1-phosphatidylglycerol-phosphate through a phosphatidylserine synthase or a phosphatidylglycerophosphate synthase, respectively. The L-1-phosphatidylserine transforms into L-1-phosphatidylethanolamine through a phosphatidylserine decarboxylase. On the other hand, L-1-phosphatidylglycerol-phosphate gets transformed into an L-1-phosphatidyl-glycerol through a phosphatidylglycerophosphatase. These 2 products combine to produce a cardiolipin and an ethanolamine. The L-1 phosphatidyl-glycerol can also interact with cardiolipin synthase resulting in a glycerol and a cardiolipin.